# Sulfur relay system - Streptococcus pyogenes MGAS315 (serotype M3)
KEGG pathway spg04122
Organism: Streptococcus pyogenes MGAS315 (serotype M3) (Prokaryotes > Bacteria > Bacilli > Streptococcus)
Derived from the reference map by orthology, which does not show that the pathway is active here.
Class: Genetic Information Processing > Folding, sorting and degradation

Ubiquitin and ubiquitin-like proteins (Ubls) are signalling messengers that control many cellular functions, such as cell proliferation, apoptosis, and DNA repair. It is suggested that Ub-protein modification evolved from prokaryotic sulfurtransfer systems. Molybdenum cofactor (Moco) and thiamin are sulfur-containing cofactors whose biosynthesis includes a key sulfur transfer step that uses unique sulfur carrier proteins, MoaD and ThiS. Ubiquitin, MoaD, and ThiS are all structurally related proteins whose C-termini are activated through adenylation by homologous E1-like enzymes. s2T biosynthesis may share similar chemistry with Moco and thiamin synthesis. In Saccharomyces cerevisiae, Urm1 and Uba4 function as part of a ubl protein conjugation system, though they have sequence homology to bacterial sulfur-transfer enzymes and the ability to function in sulfur transfer.

Interactions and regulation (reference wiring, genes placed by orthology):
  Key: -> activation, -| inhibition, => induced expression, =| repressed expression, --- binding, -+- dissociation, ..> indirect effect, -/- lost interaction, ... state change.
  nifS/SpyM3_0781 [iscS] -> thiI

Genes:
  nifS (SpyM3_0549): putative iron-sulfur cofactor synthesis protein [K04487; EC 2.8.1.7]
  SpyM3_0781: putative iron-sulfur cofactor synthesis protein [K04487; EC 2.8.1.7]
  trmU (SpyM3_1840): putative tRNA-(5-methylaminomethyl-2-thiouridylate) [K00566; EC 2.8.1.13]
  thiI (SpyM3_0550): putative thiamine biosynthesis protein [K03151; EC 2.8.1.4]
